One subsystem of Pseudomonas_mandelii (AuReMe/HoloInteract), a genome-scale metabolic model of Pseudomonas mandelii: 9 reactions and 7 genes.

- UDP-N-acetyl-α-D-glucosamine + a (3R)-3-hydroxy-13-methyltetradecanoyl-[acp] => UDP-3-O-[(3R)-3-hydroxy-13-methyltetradecanoyl]-N-acetyl-α-D-glucosamine + a soluble [acyl-carrier protein] in the cytosol. acyl-ACP--UDP-N-acetylglucosamine O-acyltransferase, encoded by K3369_RS06905.
- UDP-3-O-[(3R)-3-hydroxy-13-methyltetradecanoyl]-N-acetyl-α-D-glucosamine + H2O => UDP-3-O-[(3R)-3-hydroxy-13-methyltetradecanoyl]-α-D-glucosamine + acetate in the cytosol. UDP-3-O-acyl-N-acetylglucosamine deacetylase, encoded by K3369_RS26065.
- a (3R)-3-hydroxy-15-methylhexanoyl-[acp] + UDP-3-O-[(3R)-3-hydroxy-13-methyltetradecanoyl]-α-D-glucosamine => UDP-2-N-[(3R)-3-hydroxy-15-methylhexadecanoyl]-3-O-[(3R)-3-hydroxy-13-methyltetradecanoyl]-α-D-glucosamine + a soluble [acyl-carrier protein] + H+ in the cytosol. UDP-3-O-(3-hydroxymyristoyl)glucosamine N-acyltransferase, encoded by K3369_RS06895.
- lipid X (P. gingivalis) + UDP-2-N-[(3R)-3-hydroxy-15-methylhexadecanoyl]-3-O-[(3R)-3-hydroxy-13-methyltetradecanoyl]-α-D-glucosamine => lipid A disaccharide (P. gingivalis) + UDP + H+ in the cytosol. lipid-A-disaccharide synthase, encoded by K3369_RS06910.
- lipid A disaccharide (P. gingivalis) + ATP => lipid IVA (P. gingivalis) + ADP + H+ in the cytosol. tetraacyldisaccharide 4'-kinase, encoded by K3369_RS08880.
- (3R)-3-hydroxyhexadecanoyl-[acp] + UDP-N-acetyl-α-D-glucosamine => UDP-3-O-[(3R)-3-hydroxyhexanoyl]-N-acetyl-α-D-glucosamine + a soluble [acyl-carrier protein] in the cytosol. acyl-ACP--UDP-N-acetylglucosamine O-acyltransferase, encoded by K3369_RS06905.
- UDP-3-O-[(3R)-3-hydroxyhexanoyl]-N-acetyl-α-D-glucosamine + H2O => UDP-3-O-[(3R)-3-hydroxy-hexadecanoyl]-α-D-glucosamine + acetate in the cytosol. UDP-3-O-acyl-N-acetylglucosamine deacetylase, encoded by K3369_RS26065.
- a (3R)-3-hydroxy-15-methylhexanoyl-[acp] + UDP-3-O-[(3R)-3-hydroxy-hexadecanoyl]-α-D-glucosamine => UDP-2-N-[(3R)-3-hydroxy-16-methylhexadecanoyl]-3-O-[(3R)-3-hydroxyhexadecanoyl]-α-D-glucosamine + a soluble [acyl-carrier protein] + H+ in the cytosol. UDP-3-O-(3-hydroxymyristoyl)glucosamine N-acyltransferase, encoded by K3369_RS06895.
- UDP-2-N-[(3R)-3-hydroxy-16-methylhexadecanoyl]-3-O-[(3R)-3-hydroxyhexadecanoyl]-α-D-glucosamine + H2O => lipid X (P. gingivalis) + UMP + 2 H+ in the cytosol. UDP-2,3-diacylglucosamine diphosphatase, encoded by (K3369_RS11220) or (K3369_RS08710).

Genes: K3369_RS06910, K3369_RS08880, K3369_RS11220, K3369_RS08710, K3369_RS06895, K3369_RS26065, K3369_RS06905

Subsystem: lipid IVA biosynthesis (P. gingivalis)